Transport in an organism or community that the file does not name (part 1 of 2)
Subsystem of Mergem of Model Exported from COBRA Toolbox translated to bigg (mergem v1.1.0) (felipeg210303/GEMcompare), a genome-scale metabolic model of an organism or community that the file does not name. It holds 202 reactions and 209 genes.
The model file names no subsystems; reactions are grouped by the subsystem or pathway that their identifiers have in BiGG, VMH, KEGG or MetaCyc, so a group may be only a fragment of its pathway.

1. 2 hydroxymethyl phenol transport inout via proton symport (R_2HXMPt6)
   2 Hydroxymethyl phenol [extracellular space] + H [extracellular space] <=> 2 Hydroxymethyl phenol [cytoplasm] + H [cytoplasm]

2. 2 Phosphoglycolate transport inout via proton symport (2pglyct6)
   2_Phosphoglycolate [extracellular space] + H [extracellular space] <=> 2_Phosphoglycolate [cytoplasm] + H [cytoplasm]

3. 3 aminobutyrate transport in via proton symport (R_3AMBAt2)
   3 aminobutanoic acid [extracellular space] + H [extracellular space] => 3 aminobutanoic acid [cytoplasm] + H [cytoplasm]
   Genes: BG11328

4. 3 AMP transport inout via proton symport (3ampt6)
   3 AMP [extracellular space] + H [extracellular space] <=> 3 AMP [cytoplasm] + H [cytoplasm]

5. 3 CMP transport in via proton symport (3cmpt6)
   3 CMP [extracellular space] + H [extracellular space] <=> 3 CMP [cytoplasm] + H [cytoplasm]

6. Guanosine 3 phsophate transport inout via proton symport (3GMPt6~)
   Guanosine 3 phosphate [extracellular space] + H [extracellular space] <=> Guanosine 3 phosphate [cytoplasm] + H [cytoplasm]

7. 3 Phospho D glycerate transport inout via proton symport (3PGt6~)
   3 Phospho D glycerate [extracellular space] + H [extracellular space] <=> 3 Phospho D glycerate [cytoplasm] + H [cytoplasm]

8. phosphoglycerate dehydrogenase (PGCDr~)
   3 Phospho D glycerate [cytoplasm] + NAD+ [cytoplasm] + 1.90781e-05 PM_PGCDr [compartment f] <=> 3_Phosphohydroxypyruvate [cytoplasm] + H [cytoplasm] + Nicotinamide adenine dinucleotide reduced [cytoplasm]
   Genes: BG10509

9. phosphoglycerate mutase (PGAM_c)
   3 Phospho D glycerate [cytoplasm] + 3.62682e-07 PM_PGM [compartment f] <=> D Glycerate 2 phosphate [cytoplasm]
   Genes: BG10898

10. 3 UMP transport in via proton symport (3UMPt6~)
   3 UMP [extracellular space] + H [extracellular space] <=> 3 UMP [cytoplasm] + H [cytoplasm]

11. 5 Methylthio D ribose transport inout via proton symport (R_5MTRt2)
   5 Methylthio D ribose [extracellular space] + H [extracellular space] <=> 5 Methylthio D ribose [cytoplasm] + H [cytoplasm]

12. 6 Phospho D gluconate transport inout via proton symport (6PGCt6~)
   6 Phospho D gluconate [extracellular space] + H [extracellular space] <=> 6 Phospho D gluconate [cytoplasm] + H [cytoplasm]

13. alpha amylase (aamyl_1)
   Starch [cytoplasm] => Dextrin [extracellular space]
   Genes: BG10473

14. Dextrin transport in via proton symport (dextrint2)
   Dextrin [extracellular space] + H [extracellular space] => Dextrin [cytoplasm] + H [cytoplasm]

15. L arabinitol transport via passive diffusion (ex_abt_e)
   L_Arabinitol [extracellular space] <=> L_Arabinitol [cytoplasm]

16. acetoacetate transport via proton symport (ACACt2pp~)
   Acetoacetate [extracellular space] + H [extracellular space] <=> Acetoacetate [cytoplasm] + H [cytoplasm]

17. N acetyl D mannosamine proton symport (acmanat2)
   N Acetyl D mannosamine [extracellular space] + H [extracellular space] => N Acetyl D mannosamine [cytoplasm] + H [cytoplasm]

18. N acetylneuraminate proton symport (acnamt2)
   N_Acetylneuraminate [extracellular space] + H [extracellular space] => N_Acetylneuraminate [cytoplasm] + H [cytoplasm]

19. D alanine transport in via proton symport (dalat2pp)
   D_Alanine [extracellular space] + H [extracellular space] => D_Alanine [cytoplasm] + H [cytoplasm]
   Genes: BG13784 or BG12752 or BG11798

20. AMP transport inout via proton symport (ampt6)
   AMP [extracellular space] + H [extracellular space] <=> AMP [cytoplasm] + H [cytoplasm]

21. antimonite transporter via uniport (ANTIMt1~)
   Antimonite_Sb [cytoplasm] => Antimonite_Sb [extracellular space]
   Genes: BG11303

22. D arabinose reversible transport (DARB2tex)
   D_Arabinose [extracellular space] <=> D_Arabinose [cytoplasm]

23. L arabinose transport via ABC system (arbabc)
   L_Arabinose [extracellular space] + ATP [cytoplasm] + H2O [cytoplasm] => ADP [cytoplasm] + L_Arabinose [cytoplasm] + H [cytoplasm] + Phosphate [cytoplasm]
   Genes: BG11910 and BG11911 and BG11912

24. L arabinose transport via proton symport (ARBt2ir~)
   L_Arabinose [extracellular space] + H [extracellular space] => L_Arabinose [cytoplasm] + H [cytoplasm]
   Genes: BG11907

25. L arginine phosphate transport inout via proton symport (argpt6)
   L Arginine phosphate [extracellular space] + H [extracellular space] <=> L Arginine phosphate [cytoplasm] + H [cytoplasm]

26. L arginine transport via ABC system (ARGabc~)
   L_Arginine [extracellular space] + ATP [cytoplasm] + H2O [cytoplasm] => ADP [cytoplasm] + L_Arginine [cytoplasm] + H [cytoplasm] + Phosphate [cytoplasm]
   Genes: BG11727 and BG11728 and BG11729

27. L arginine transport in via proton symport (argt2m)
   L_Arginine [extracellular space] + H [extracellular space] => L_Arginine [cytoplasm] + H [cytoplasm]
   Genes: BG14154 or BG10933 or BG10624

28. arsenobetaine transport in via ABC system (ARSENBabc~)
   ARSENOBETAINE [extracellular space] + ATP [cytoplasm] + H2O [cytoplasm] => ADP [cytoplasm] + ARSENOBETAINE [cytoplasm] + H [cytoplasm] + Phosphate [cytoplasm]
   Genes: (BG12637 and BG12638 and BG12639 and BG12640) or (BG11370 and BG11371 and BG11372)

29. arsenobetaine transport in via proton symport (R_ARSENBt2)
   ARSENOBETAINE [extracellular space] + H [extracellular space] => ARSENOBETAINE [cytoplasm] + H [cytoplasm]
   Genes: BG11958

30. Arsenate transporter (arsnat1)
   Arsenate [cytoplasm] => Arsenate [extracellular space]
   Genes: BG11303

31. arsenite transporter via uniport (R_EX_arsni2_e)
   arsenite [cytoplasm] => arsenite [extracellular space]
   Genes: BG12527 or BG12148 or BG11303

32. L asparagine transport in via proton symport (EX_asn-L(e))
   L_Asparagine [extracellular space] + H [extracellular space] => L_Asparagine [cytoplasm] + H [cytoplasm]

33. beta glucosidase methyl alpha D glucoside (BG_MADG_~)
   H2O [extracellular space] + alpha Methyl D glucoside [cytoplasm] => D_Glucose [extracellular space] + Methanol [cytoplasm]
   Genes: BG10935

34. D glucose transport via PEPPyr PTS (R_GLCpts)
   D_Glucose [extracellular space] + Phosphoenolpyruvate [cytoplasm] => D Glucose 6 phosphate [cytoplasm] + Pyruvate [cytoplasm]
   Genes: BG10198 and BG10200 and BG10201

35. beta glucosidase (bg_mbdg)
   H2O [extracellular space] + beta_Methylglucoside [cytoplasm] => D_Glucose [extracellular space] + Methanol [cytoplasm]
   Genes: BG10935

36. Bile acid transport in via sodium symport (R_BILEt4)
   Bile_acid [extracellular space] + Sodium [extracellular space] => Bile_acid [cytoplasm] + Sodium [cytoplasm]
   Genes: BG13529

37. Butanediol transport inout via proton symport (R_BTDt6_RR)
   R R 2 3 Butanediol [extracellular space] + H [extracellular space] <=> R R 2 3 Butanediol [cytoplasm] + H [cytoplasm]

38. butanesulfonate transport via ABC system (BUTSabc~)
   ATP [cytoplasm] + butanesulfonate [extracellular space] + H2O [cytoplasm] => ADP [cytoplasm] + butanesulfonate [cytoplasm] + H [cytoplasm] + Phosphate [cytoplasm]
   Genes: BG10656 and BG12232 and BG10657

39. Cobalamin uptake in via ABC transport (cbl2abc)
   ATP [cytoplasm] + Cob II alamin [extracellular space] + H2O [cytoplasm] => ADP [cytoplasm] + Cob II alamin [cytoplasm] + H [cytoplasm] + Phosphate [cytoplasm]
   Genes: BG14141 and BG14142 and BG14143

40. cadmium transport out via ABC system (R_CD2abc1), EC 3.6.3.3, 3.6.3.46
   ATP [cytoplasm] + Cadmium [cytoplasm] + H2O [cytoplasm] => ADP [cytoplasm] + Cadmium [extracellular space] + H [cytoplasm] + Phosphate [cytoplasm]
   Genes: BG13325 or BG14105

41. choline transport via ABC system (CHLabc~)
   ATP [cytoplasm] + Choline [extracellular space] + H2O [cytoplasm] => ADP [cytoplasm] + Choline [cytoplasm] + H [cytoplasm] + Phosphate [cytoplasm]
   Genes: (BG12633 and BG12634 and BG12635 and BG12636) or (BG12637 and BG12638 and BG12639 and BG12640)

42. choline sulfate transport in via ABC system (CHOLSabc_1)
   ATP [cytoplasm] + Choline_sulfate [extracellular space] + H2O [cytoplasm] => ADP [cytoplasm] + Choline_sulfate [cytoplasm] + H [cytoplasm] + Phosphate [cytoplasm]
   Genes: BG12637 and BG12638 and BG12639 and BG12640

43. chorismate transport inout via proton symport (chort2)
   Chorismate [extracellular space] + H [extracellular space] <=> Chorismate [cytoplasm] + H [cytoplasm]

44. L Citrulline transport in via proton symport (CITRt2r)
   L_Citrulline [extracellular space] + H [extracellular space] => L_Citrulline [cytoplasm] + H [cytoplasm]

45. citrate transport in via Mn complex (R_CITt11)
   Citrate [extracellular space] + H [extracellular space] + Mn2 [extracellular space] => Citrate [cytoplasm] + H [cytoplasm] + Mn2 [cytoplasm]
   Genes: BG11832

46. citrate transport in via Ni complex (citt12)
   Citrate [extracellular space] + H [extracellular space] + Ni2 [extracellular space] => Citrate [cytoplasm] + H [cytoplasm] + Ni2 [cytoplasm]
   Genes: BG11832

47. citrate transport in via Co complex (citt13)
   Citrate [extracellular space] + Co2 [extracellular space] + H [extracellular space] => Citrate [cytoplasm] + Co2 [cytoplasm] + H [cytoplasm]
   Genes: BG11832

48. citrate transport in via Zn complex (R_CITt15)
   Citrate [extracellular space] + H [extracellular space] + Zinc [extracellular space] => Citrate [cytoplasm] + H [cytoplasm] + Zinc [cytoplasm]
   Genes: BG11832

49. CMP transport inout via proton symport (CMPt6~)
   CMP [extracellular space] + H [extracellular space] <=> CMP [cytoplasm] + H [cytoplasm]

50. L carnitine transport via ABC system (R_CRNabc)
   ATP [cytoplasm] + L_Carnitine [extracellular space] + H2O [cytoplasm] => ADP [cytoplasm] + L_Carnitine [cytoplasm] + H [cytoplasm] + Phosphate [cytoplasm]
   Genes: BG12637 and BG12638 and BG12639 and BG12640

51. cytosine transport in via proton symport (csnt2)
   Cytosine [extracellular space] + H [extracellular space] => Cytosine [cytoplasm] + H [cytoplasm]
   Genes: BG12548

52. Crotonobetaine transport in via ABC system (CTBTabc~)
   ATP [cytoplasm] + crotonobetaine [extracellular space] + H2O [cytoplasm] => ADP [cytoplasm] + crotonobetaine [cytoplasm] + H [cytoplasm] + Phosphate [cytoplasm]
   Genes: BG12637 and BG12638 and BG12639 and BG12640

53. L cystine transport via ABC system (R_CYSTabc)
   ATP [cytoplasm] + L_Cystine [extracellular space] + H2O [cytoplasm] => ADP [cytoplasm] + L_Cystine [cytoplasm] + H [cytoplasm] + Phosphate [cytoplasm]

54. L cysteine transport via ABC system (cysabc)
   ATP [cytoplasm] + L_Cysteine [extracellular space] + H2O [cytoplasm] => ADP [cytoplasm] + L_Cysteine [cytoplasm] + H [cytoplasm] + Phosphate [cytoplasm]

55. cytidine transport in via proton symport (CYTDt2~)
   Cytidine [extracellular space] + H [extracellular space] => Cytidine [cytoplasm] + H [cytoplasm]
   Genes: BG11150 or BG10984 or BG14047

56. Copper export via ATPase (CU2abcu_syn), EC 3.6.3, 3.6.3.4
   ATP [cytoplasm] + Cu2 [cytoplasm] + H2O [cytoplasm] => ADP [cytoplasm] + Cu2 [extracellular space] + H [cytoplasm] + Phosphate [cytoplasm]
   Genes: BG14106 or BG12046

57. deoxyadenosine transport in via proton symport (dadnt2)
   Deoxyadenosine [extracellular space] + H [extracellular space] => Deoxyadenosine [cytoplasm] + H [cytoplasm]
   Genes: BG12548

58. 2 dehydro 3 deoxy D gluconate transport via proton symport reversible (DD2Gt2)
   2 Dehydro 3 deoxy D gluconate [extracellular space] + H [extracellular space] <=> 2 Dehydro 3 deoxy D gluconate [cytoplasm] + H [cytoplasm]
   Genes: BG11399

59. Dihydroxyacetone transport via facilitated diffusion (dhatex)
   Dihydroxyacetone [extracellular space] <=> Dihydroxyacetone [cytoplasm]

60. Dipeptide transport via ABC system ala asp (DIPEPabc1~)
   ala_L_asp_L [extracellular space] + ATP [cytoplasm] + H2O [cytoplasm] => ADP [cytoplasm] + ala_L_asp_L [cytoplasm] + H [cytoplasm] + Phosphate [cytoplasm]
   Genes: BG10843 and BG10844 and BG10845 and BG10846

61. Dipeptide transport via ABC system gly glu (R_DIPEPabc10)
   ATP [cytoplasm] + Gly glu L C7H11N2O5 [extracellular space] + H2O [cytoplasm] => ADP [cytoplasm] + Gly glu L C7H11N2O5 [cytoplasm] + H [cytoplasm] + Phosphate [cytoplasm]
   Genes: BG10843 and BG10844 and BG10845 and BG10846

62. Dipeptide transport via ABC system gly met (dipepabc11)
   ATP [cytoplasm] + Gly_Met [extracellular space] + H2O [cytoplasm] => ADP [cytoplasm] + Gly_Met [cytoplasm] + H [cytoplasm] + Phosphate [cytoplasm]
   Genes: BG10843 and BG10844 and BG10845 and BG10846

63. Dipeptide transport via ABC system met ala (METALAtr)
   ATP [cytoplasm] + H2O [cytoplasm] + met_L_ala_L [extracellular space] => ADP [cytoplasm] + H [cytoplasm] + met_L_ala_L [cytoplasm] + Phosphate [cytoplasm]
   Genes: BG10843 and BG10844 and BG10845 and BG10846

64. Dipeptide transport via ABC system gly asp (GLYASPtr)
   ATP [cytoplasm] + Gly asp L C6H9N2O5 [extracellular space] + H2O [cytoplasm] => ADP [cytoplasm] + Gly asp L C6H9N2O5 [cytoplasm] + H [cytoplasm] + Phosphate [cytoplasm]
   Genes: BG10843 and BG10844 and BG10845 and BG10846

65. Dipeptide transport via ABC system gly pro L (GLYPRO-Ltr)
   ATP [cytoplasm] + Gly pro L C7H12N2O3 [extracellular space] + H2O [cytoplasm] => ADP [cytoplasm] + Gly pro L C7H12N2O3 [cytoplasm] + H [cytoplasm] + Phosphate [cytoplasm]
   Genes: BG10843 and BG10844 and BG10845 and BG10846

66. Dipeptide transport via ABC system ala gln (dipepabc2)
   Ala_Gln [extracellular space] + ATP [cytoplasm] + H2O [cytoplasm] => ADP [cytoplasm] + Ala_Gln [cytoplasm] + H [cytoplasm] + Phosphate [cytoplasm]
   Genes: BG10843 and BG10844 and BG10845 and BG10846

67. Dipeptide transport via ABC system ala glu (dipepabc3)
   ala_L_glu_L [extracellular space] + ATP [cytoplasm] + H2O [cytoplasm] => ADP [cytoplasm] + ala_L_glu_L [cytoplasm] + H [cytoplasm] + Phosphate [cytoplasm]
   Genes: BG10843 and BG10844 and BG10845 and BG10846

68. Dipeptide transport via ABC system ala gly (DIPEPabc4~)
   L_alanylglycine [extracellular space] + ATP [cytoplasm] + H2O [cytoplasm] => L_alanylglycine [cytoplasm] + ADP [cytoplasm] + H [cytoplasm] + Phosphate [cytoplasm]
   Genes: BG10843 and BG10844 and BG10845 and BG10846

69. Dipeptide transport via ABC system ala his (R_DIPEPabc5)
   Ala_His [extracellular space] + ATP [cytoplasm] + H2O [cytoplasm] => ADP [cytoplasm] + Ala_His [cytoplasm] + H [cytoplasm] + Phosphate [cytoplasm]
   Genes: BG10843 and BG10844 and BG10845 and BG10846

70. Dipeptide transport via ABC system ala leu (R_DIPEPabc6)
   Ala_Leu [extracellular space] + ATP [cytoplasm] + H2O [cytoplasm] => ADP [cytoplasm] + Ala_Leu [cytoplasm] + H [cytoplasm] + Phosphate [cytoplasm]
   Genes: BG10843 and BG10844 and BG10845 and BG10846

71. Dipeptide transport via ABC system ala thr (R_DIPEPabc7)
   ala_L_Thr_L [extracellular space] + ATP [cytoplasm] + H2O [cytoplasm] => ADP [cytoplasm] + ala_L_Thr_L [cytoplasm] + H [cytoplasm] + Phosphate [cytoplasm]
   Genes: BG10843 and BG10844 and BG10845 and BG10846

72. Dipeptide transport via ABC system gly asn (dipepabc8)
   ATP [cytoplasm] + Gly asn L C6H11N3O4 [extracellular space] + H2O [cytoplasm] => ADP [cytoplasm] + Gly asn L C6H11N3O4 [cytoplasm] + H [cytoplasm] + Phosphate [cytoplasm]
   Genes: BG10843 and BG10844 and BG10845 and BG10846

73. Dipeptide transport via ABC system gly gln (dipepabc9)
   ATP [cytoplasm] + Gly_Gln [extracellular space] + H2O [cytoplasm] => ADP [cytoplasm] + Gly_Gln [cytoplasm] + H [cytoplasm] + Phosphate [cytoplasm]
   Genes: BG10843 and BG10844 and BG10845 and BG10846

74. Djenkolate transporter via ABC system (djenkabc)
   ATP [cytoplasm] + Djenkolate [extracellular space] + H2O [cytoplasm] => ADP [cytoplasm] + Djenkolate [cytoplasm] + H [cytoplasm] + Phosphate [cytoplasm]

75. Deoxyribose transport via ABC system (DRBabc)
   ATP [cytoplasm] + Deoxyribose [extracellular space] + H2O [cytoplasm] => ADP [cytoplasm] + Deoxyribose [cytoplasm] + H [cytoplasm] + Phosphate [cytoplasm]
   Genes: BG10879 and BG10881 and BG10880 and BG10878

76. dTMP transport inout via proton symport (DTMPt6~)
   dTMP [extracellular space] + H [extracellular space] <=> dTMP [cytoplasm] + H [cytoplasm]

77. ecotine transport in via ABC system (ectoabcpp)
   ATP [cytoplasm] + Ectoine C6H12N2O2 [extracellular space] + H2O [cytoplasm] => ADP [cytoplasm] + Ectoine C6H12N2O2 [cytoplasm] + H [cytoplasm] + Phosphate [cytoplasm]
   Genes: BG12637 and BG12638 and BG12639 and BG12640

78. ethanolamine transport inout via proton symport (ethat2pp)
   Ethanolamine [extracellular space] + H [extracellular space] <=> Ethanolamine [cytoplasm] + H [cytoplasm]
   Genes: BG11894

79. ethanesulfonate transport via ABC system (ethsabc)
   ATP [cytoplasm] + ethanesulfonate [extracellular space] + H2O [cytoplasm] => ADP [cytoplasm] + ethanesulfonate [cytoplasm] + H [cytoplasm] + Phosphate [cytoplasm]
   Genes: BG10656 and BG12232 and BG10657

80. ethanol transport out via proton antiport (etoht3)
   Ethanol [cytoplasm] + H [extracellular space] => Ethanol [extracellular space] + H [cytoplasm]

81. Fructose 6 phosphate transport via phosphate antiport (f6pt6_2)
   D Fructose 6 phosphate [extracellular space] + 2 Phosphate [cytoplasm] => D Fructose 6 phosphate [cytoplasm] + 2 Phosphate [extracellular space]

82. iron III transport (R_FE3tex~)
   Fe3 [extracellular space] => Fe3 [cytoplasm]
   Genes: BG10573 and BG10574 and BG10575

83. ferrichrome transport via ABC system (R_FERRICHabc)
   ATP [cytoplasm] + Ferrichrome [extracellular space] + H2O [cytoplasm] => ADP [cytoplasm] + Ferrichrome [cytoplasm] + H [cytoplasm] + Phosphate [cytoplasm]
   Genes: (BG12954 and BG12955 and BG12956 and BG12957) or (BG11389 and BG11390 and BG10828 and BG11391) or (BG12034 and BG12035 and BG12036 and BG12037)

84. Ferroxamine transport via ABC system (FERXAabc~)
   ATP [cytoplasm] + Ferroxamine [extracellular space] + H2O [cytoplasm] => ADP [cytoplasm] + Ferroxamine [cytoplasm] + H [cytoplasm] + Phosphate [cytoplasm]
   Genes: BG11389 and BG11390 and BG11391 and BG11878

85. folate transport via proton simport (EX_fol(e)~)
   Folate [extracellular space] + H [extracellular space] <=> Folate [cytoplasm] + H [cytoplasm]

86. formate transport in via proton symport (FORt_c~)
   Formate [extracellular space] + H [extracellular space] <=> Formate [cytoplasm] + H [cytoplasm]
   Genes: BG12296

87. fumarate transport inout via proton symport (fumt2r)
   Fumarate [extracellular space] + H [extracellular space] <=> Fumarate [cytoplasm] + H [cytoplasm]
   Genes: BG12951 or BG12075

88. fumarase (fumm)
   Fumarate [cytoplasm] + H2O [cytoplasm] + 1.62605e-06 PM_FUM [compartment f] <=> L_Malate [cytoplasm]
   Genes: BG10384

89. Glucose 1 phosphate transport via phosphate antiport (g1pt6_2)
   D Glucose 1 phosphate [extracellular space] + 2 Phosphate [cytoplasm] => D Glucose 1 phosphate [cytoplasm] + 2 Phosphate [extracellular space]

90. 4 aminobutyrate transport in via proton symport (GABAt2~)
   4_Aminobutanoate [extracellular space] + H [extracellular space] => 4_Aminobutanoate [cytoplasm] + H [cytoplasm]
   Genes: BG11328

91. galactarate transport in via proton symport (galctt2rpp)
   D_Galactarate [extracellular space] + H [extracellular space] => D_Galactarate [cytoplasm] + H [cytoplasm]
   Genes: BG11160

92. galacturonate transport in via proton symport (galurt2rpp)
   D_Galacturonate [extracellular space] + H [extracellular space] => D_Galacturonate [cytoplasm] + H [cytoplasm]
   Genes: BG13210

93. D galactose transport in via proton symport (R_GALt2)
   D_Galactose [extracellular space] + H [extracellular space] => D_Galactose [cytoplasm] + H [cytoplasm]
   Genes: BG11907

94. D glucosamine 6 phosphate reversible uniport (EX_gam6p_e)
   D Glucosamine 6 phosphate [extracellular space] <=> D Glucosamine 6 phosphate [cytoplasm]

95. gamma butyrobetaine transport in via ABC system (GBBTNabc~)
   ATP [cytoplasm] + gamma_butyrobetaine [extracellular space] + H2O [cytoplasm] => ADP [cytoplasm] + gamma_butyrobetaine [cytoplasm] + H [cytoplasm] + Phosphate [cytoplasm]
   Genes: BG12637 and BG12638 and BG12639 and BG12640

96. D gluconate transport via proton symport (R_GLCNt2r)
   D_Gluconate [extracellular space] + H [extracellular space] => D_Gluconate [cytoplasm] + H [cytoplasm]
   Genes: BG10650 or BG13554

97. glucarate transport in via proton symport (glcrt2rpp)
   D_Glucarate [extracellular space] + H [extracellular space] => D_Glucarate [cytoplasm] + H [cytoplasm]
   Genes: BG11160

98. glucuronate transport in via proton symport (glcurt2rpp~)
   D_Glucuronate [extracellular space] + H [extracellular space] => D_Glucuronate [cytoplasm] + H [cytoplasm]
   Genes: BG13210

99. L glutamine transport via ABC system (GLNabc~)
   ATP [cytoplasm] + L_Glutamine [extracellular space] + H2O [cytoplasm] => ADP [cytoplasm] + L_Glutamine [cytoplasm] + H [cytoplasm] + Phosphate [cytoplasm]
   Genes: (BG11185 and BG11186 and BG11187) or (BG11486 and BG11487 and BG11488 and BG11485)

100. D glutamate transport in via proton symport (glu_dt2)
   D_Glutamate [extracellular space] + H [extracellular space] => D_Glutamate [cytoplasm] + H [cytoplasm]

101. glyoxylate transport in via proton symport (GLXt2~)
   Glyoxylate [extracellular space] + H [extracellular space] => Glyoxylate [cytoplasm] + H [cytoplasm]